One subsystem of AGORA2 Acinetobacter baumannii Ab44444, a genome-scale metabolic model of Acinetobacter baumannii Ab44444, version 2.01: 11 reactions and 18 genes.

1. 2-Oxo-2,5-dihydrofuran-5-acetate delta3-delat2-isomerase, EC 5.3.3.4
   Muconolactone ⇌ 5-Oxo-4,5-dihydrofuran-2-acetate  (cytosol)
   Genes: W9M_RS14440
   MetaNetX MNXR3657

2. 3-oxoadipate enol-lactone hydrolase, EC 3.1.1.24
   5-Oxo-4,5-dihydrofuran-2-acetate + H2O → 3-Oxoadipate + H+  (cytosol)
   Genes: W9M_RS14235 or W9M_RS14415
   MetaNetX MNXR4008

3. protocatechuate 3,4-dioxygenase, EC 1.13.11.3
   Protocatechuate + O2 → 3-Carboxy-cis,cis-muconate + 2 H+  (cytosol)
   Genes: W9M_RS14255 or W9M_RS14250
   MetaNetX MNXR4119

4. 2-Carboxy-2,5-dihydro-5-oxofuran-2-acetate lyase (decyclizing), EC 5.5.1.2
   2-Carboxy-2,5-dihydro-5-oxofuran-2-acetate ⇌ 3-Carboxy-cis,cis-muconate + H+  (cytosol)
   Genes: W9M_RS14230
   MetaNetX MNXR3655

5. 3-oxoadipyl-CoA thiolase, EC 2.3.1.174
   CoA + 3-Oxoadipyl-CoA → Acetyl-CoA + Succinyl-CoA  (cytosol)

6. benzoate 1,2-dioxygenase, EC 1.14.12.10
   benzoate + H+ + NADH + O2 → cis-1,2-dihydroxycyclohexa-3,5-diene-1-carboxylate + NAD+  (cytosol)
   Genes: (W9M_RS14895 or W9M_RS18070) or (W9M_RS14890 or W9M_RS14365 or W9M_RS18065)
   MetaNetX MNXR986

7. 1,2-dihydrodihydroxybenzoate dehydrogenase, EC 1.3.1.25
   cis-1,2-dihydroxycyclohexa-3,5-diene-1-carboxylate + NAD+ → Catechol + CO2 + H+ + NADH  (cytosol)
   Genes: W9M_RS18080
   MetaNetX MNXR989

8. catechol 1,2-dioxygenase, EC 1.13.11.1
   Catechol + O2 → cis,cis-Muconate + H+  (cytosol)
   Genes: W9M_RS14435
   MetaNetX MNXR1048

9. muconate cycloisomerase, EC 5.5.1.1
   cis,cis-Muconate + H+ ⇌ mucolactone  (cytosol)
   Genes: W9M_RS14445 or W9M_RS09065
   MetaNetX MNXR3656

10. Benzoate 1,2-dioxygenase, NADP, EC 1.14.12.10
   benzoate + H+ + NADPH + O2 → cis-1,2-dihydroxycyclohexa-3,5-diene-1-carboxylate + NADP+  (cytosol)
   Genes: (W9M_RS18070 or W9M_RS14895) or (W9M_RS14890 or W9M_RS14365 or W9M_RS18065)
   MetaNetX MNXR16233

11. 4-carboxymuconolactone decarboxylase, EC 4.1.1.44
   2-Carboxy-2,5-dihydro-5-oxofuran-2-acetate + H+ → 5-Oxo-4,5-dihydrofuran-2-acetate + CO2  (cytosol)
   Genes: W9M_RS11935 or W9M_RS14245 or W9M_RS17205
   MetaNetX MNXR228

Genes: W9M_RS14440, W9M_RS14255, W9M_RS14250, W9M_RS14895, W9M_RS18070, W9M_RS14890, W9M_RS14365, W9M_RS18065, W9M_RS18080, W9M_RS14435, W9M_RS11935, W9M_RS14245, W9M_RS17205, W9M_RS14445, W9M_RS09065, W9M_RS14235, W9M_RS14415, W9M_RS14230

Subsystem: Benzoate degradation